Fatty acid oxidation in Homo sapiens (part 20 of 26)
Subsystem of Male whole body metabolic reconstruction, Harvetta. (Digital-Metabolic-Twin-Centre/gpuGEM), a genome-scale metabolic model of Homo sapiens. It holds 5233 reactions and 87 genes.

3878. Production of Octanoylcarnitine
   L-Carnitine + Octanoyl-CoA ⇌ CoA + L-Octanoylcarnitine  (cytosol)
   Genes: CPT1A or CPT1B or CPT1C

3879. Absorption Or Uptake of 13-Docosenoic Acid into Cells
   ATP [cytosol] + CoA [cytosol] + Erucic acid [extracellular space] → AMP [cytosol] + Pyrophosphate [cytosol] + 13-Docosenoyl Coenzyme A [cytosol]
   Genes: SLC27A1 or SLC27A2 or SLC27A3 or SLC27A4 or SLC27A5 or SLC27A6

3880. Acetyl Coenzyme A Carboxylase, EC 6.4.1.2
   ATP + Hydrogen carbonate + Acetyl-CoA → Hydrogen Ion + ADP + Phosphate + Malonyl-CoA  (cytosol)
   Genes: ACACB

3881. Palmitoyl Coenzyme A:L-Carnitine O-Palmitoyltransferase, EC 2.3.1.21
   Hydrogen Ion + L-Carnitine + Malonyl-CoA ⇌ CoA + Malonylcarnitine  (cytosol)
   Genes: CPT1A and CPT2

3882. RE3161C
   Hydrogen Ion + Linoleoyl-CoA + Malonyl-CoA → CO2 + CoA + "3-Oxoeicosa-Cis,Cis-11,14-Dienoyl Coenzyme A"  (cytosol)
   Genes: ELOVL4 or ELOVL6 or ELOVL5 or ELOVL2

3883. RE3162C
   Hydrogen Ion + NADPH + "3-Oxoeicosa-Cis,Cis-11,14-Dienoyl Coenzyme A" ⇌ NADP + "(3S)-Hydroxy-Eicosa-Cis,Cis-11,14-Dienoyl Coenzyme A"  (cytosol)

3884. RE3163C
   "(3S)-Hydroxy-Eicosa-Cis,Cis-11,14-Dienoyl Coenzyme A" ⇌ H2O + "Trans,Cis,Cis-2,11,14-Eicosatrienoyl Coenzyme A"  (cytosol)

3885. "Hydrolysis of Trans, Cis, Cis-2, 11, 14-Eicosatrienoyl Coenzyme A to Trans, Cis, Cis-2, 11, 14-Eicosatrienoic Acid"
   H2O + "Trans,Cis,Cis-2,11,14-Eicosatrienoyl Coenzyme A" → Hydrogen Ion + CoA + "Trans,Cis,Cis-2,11,14-Eicosatrienoic Acid"  (cytosol)
   Genes: ACOT1 or ACOT7 or ACOT11 or ACOT13

3886. Formation of Hexanoic Acid
   H2O + Hexanoyl-CoA → Hydrogen Ion + CoA + Caproate (6:0)  (cytosol)

3887. Carnitine C20:4 Transferase
   L-Carnitine + Arachidonyl-CoA ⇌ CoA + C20:4 Carnitine  (cytosol)
   Genes: CPT1A or CPT1B or CPT1B or CPT1B or CPT1B or CPT1C

3888. Arachidonic Acid Transport into the Mitochondria
   C20:4 Carnitine [cytosol] ⇌ C20:4 Carnitine [mitochondrion]
   Genes: SLC25A20

3889. Arachidonic Acid Transport into the Mitochondria
   CoA + C20:4 Carnitine ⇌ L-Carnitine + Arachidonyl-CoA  (mitochondrion)
   Genes: CPT2

3890. Acyl Coenzyme A Oxidase
   Oxygen + Arachidonyl-CoA → Hydrogen peroxide + "2-Trans-Cis,Cis,Cis,Cis-4,8,11,14-Eicosapentaenoyl Coenzyme A"  (mitochondrion)
   Genes: ACOX1

3891. "Carnitine O-Aceyltransferase, Mitochondrial", EC 2.3.1.7
   CoA + L-Acetylcarnitine ⇌ Acetyl-CoA + L-Carnitine  (mitochondrion)
   Genes: CRAT

3892. "Acetyl Coenzyme A Carboxylase, Beta Isoform", EC 6.4.1.2
   Acetyl-CoA + ATP + Hydrogen carbonate → Hydrogen Ion + ADP + Phosphate + Malonyl-CoA  (mitochondrion)
   Genes: ACACB

3893. "Malonyl Coenzyme A Decarboxylase, Mitochondrial", EC 4.1.1.9
   Hydrogen Ion + Malonyl-CoA → CO2 + Acetyl-CoA  (mitochondrion)
   Genes: MLYCD

3894. Trans-Hexadec-2-Enoyl Coenzyme A Reductase, EC 1.3.1.38
   NADP + Palmityl-CoA ⇌ Hydrogen Ion + NADPH + (2E)-Hexadecenoyl-CoA  (mitochondrion)
   Genes: PECR or MECR

3895. Palmitoyl Coenzyme A:L-Carnitine O-Palmitoyltransferase, EC 2.3.1.21
   Hydrogen Ion + Malonyl-CoA + L-Carnitine ⇌ CoA + Malonylcarnitine  (mitochondrion)
   Genes: CPT1A and CPT2

3896. Trans-Dec-2-Enoyl Coenzyme A Reductase, EC 1.3.1.38
   NADP + Decanoyl-CoA (n-C10:0CoA) ⇌ Hydrogen Ion + NADPH + (2E)-Decenoyl-CoA  (mitochondrion)
   Genes: PECR or MECR

3897. "Fatty Acid Beta Oxidation (C10:1->C8), Mitochondrial"
   H2O + NAD + CoA + (2E)-Decenoyl-CoA → Hydrogen Ion + NADH + Acetyl-CoA + Octanoyl-CoA  (mitochondrion)
   Genes: ECHS1 and HADH and ACAA2

3898. Trans-Hex-2-Enoyl Coenzyme A Reductase, EC 1.3.1.38
   Hydrogen Ion + NADPH + trans-2-Hexenoyl-CoA ⇌ NADP + Hexanoyl-CoA  (mitochondrion)
   Genes: PECR or MECR

3899. Acyl-CoA Oxidase
   Ubiquinone-1 + Hexanoyl-CoA → QH2 + trans-2-Hexenoyl-CoA  (mitochondrion)
   Genes: ACOX3 or ACOX1

3900. Beta Oxidation of Med/Long Chain Fatty Acid
   3 H2O + 3 NAD + 3 CoA + 3 FAD + Octanoyl-CoA → 3 Hydrogen Ion + 3 NADH + 4 Acetyl-CoA + 3 FADH  (mitochondrion)
   Genes: ACADS or ACADM

3901. Transport of Octadecenoyl Coenzyme A into Mitochondrial Matrix
   CoA + Oleoylcarnitine ⇌ L-Carnitine + Oleoyl-CoA  (mitochondrion)
   Genes: CPT2

3902. Facilitated Diffusion
   L-Carnitine [cytosol] + Butyryl-CoA [mitochondrion] ⇌ L-Carnitine [mitochondrion] + Butyryl-CoA [cytosol]

3903. Beta Oxidation Fatty Acid
   5 H2O + 5 NAD + 5 CoA + 4 FAD + Oleoyl-CoA → 5 Hydrogen Ion + 5 NADH + 5 Acetyl-CoA + 4 FADH + Octanoyl-CoA  (mitochondrion)
   Genes: ACADM or ACADS

3904. Fatty-Acid- Coenzyme A Ligase, EC 6.2.1.3
   ATP + CoA + Alpha-Linolenic acid → AMP + Pyrophosphate + Alpha-Linolenoyl-CoA  (cytosol)
   Genes: ACSL1

3905. Fatty-Acid- Coenzyme A Ligase
   ATP + CoA + Eicosapentaenoic acid → AMP + Pyrophosphate + "(5Z,8Z,11Z,14Z,17Z)-Icosapentaenoyl-CoA"  (cytosol)
   Genes: ACSL1

3906. Fatty-Acid- Coenzyme A Ligase
   ATP + CoA + Docosahexaenoic acid → AMP + Pyrophosphate + Cervonyl Coenzyme A  (cytosol)
   Genes: ACSL1

3907. Beta Oxidation Fatty Acid
   4 H2O + 4 NAD + 4 CoA + 3 FAD + Palmitoleyl CoA → 4 Hydrogen Ion + 4 NADH + 4 Acetyl-CoA + 3 FADH + Octanoyl-CoA  (mitochondrion)
   Genes: ACADS or ACADM

3908. Beta Oxidation of Fatty Acid
   5 H2O + 2 Oxygen + 5 NAD + 5 CoA + Gamma-linolenoyl-CoA → 5 Hydrogen Ion + 5 NADH + 5 Acetyl-CoA + 2 Hydrogen peroxide + Octanoyl-CoA  (mitochondrion)
   Genes: ACADM or ACADS

3909. Beta Oxidation of Long Chain Fatty Acid
   5 NAD + 5 CoA + Oxygen + 5 H2O + Stearidonoyl CoA → 5 Hydrogen Ion + 5 NADH + 5 Acetyl-CoA + Octanoyl-CoA + Hydrogen peroxide  (compartment x)
   Genes: (ACOX1 and HSD17B4 and ACAA1) or (ACAA1 and ACOX1 and EHHADH) or (ACOX1 and ACAA1 and EHHADH) or (HSD17B4 and ACAA1 and ACOX1)

3910. "Carnitine O-Acetyltransferase, Reverse Direction, Peroxisomal", EC 2.3.1.7
   Acetyl-CoA + L-Carnitine ⇌ CoA + L-Acetylcarnitine  (compartment x)
   Genes: CRAT

3911. Palmitoyl Coenzyme A Hydrolase
   Hydrogen Ion + CoA + Arachidonic acid → H2O + Arachidonyl-CoA  (compartment x)
   Genes: ACOT7 or ACOT2 or PPT1 or ACOT4 or ACOT1 or PPT2

3912. Octanoyl Coenzyme A:L-Carnitine O-Octanoyltransferase
   Octanoyl-CoA + L-Carnitine → CoA + L-Octanoylcarnitine  (compartment x)
   Genes: CROT

3913. Beta Oxidation of Long Chain Fatty Acid
   NAD + CoA + Oxygen + H2O + Eicosanoyl-CoA → Hydrogen Ion + NADH + Acetyl-CoA + Hydrogen peroxide + Stearoyl-CoA  (compartment x)
   Genes: (HSD17B4 and ACAA1 and ACOX1) or (ACOX1 and ACAA1 and EHHADH) or (ACOX1 and HSD17B4 and ACAA1) or (ACAA1 and ACOX1 and EHHADH)

3914. Beta Oxidation of Long Chain Fatty Acid
   NAD + CoA + Oxygen + H2O + Stearoyl-CoA → Hydrogen Ion + NADH + Acetyl-CoA + Hydrogen peroxide + Palmityl-CoA  (compartment x)
   Genes: (ACOX1 and HSD17B4 and ACAA1) or (ACOX1 and ACAA1 and EHHADH) or (ACAA1 and ACOX1 and EHHADH) or (HSD17B4 and ACAA1 and ACOX1)

3915. Beta Oxidation of Long Chain Fatty Acid
   4 NAD + 4 CoA + 4 Oxygen + 4 H2O + Palmityl-CoA → 4 Hydrogen Ion + 4 NADH + 4 Acetyl-CoA + Octanoyl-CoA + 4 Hydrogen peroxide  (compartment x)
   Genes: (ACOX1 and HSD17B4 and ACAA1) or (ACOX1 and ACAA1 and EHHADH) or (ACAA1 and ACOX1 and EHHADH) or (HSD17B4 and ACAA1 and ACOX1)

3916. Carnitine O-Palmitoyltransferase
   L-Carnitine + "(6Z,9Z)-Octadecadienoyl Coenzyme A" ⇌ CoA + "6Z,9Z-Octadecadienoylcarnitine"  (cytosol)
   Genes: CPT1B or CPT1B or CPT1B or CPT1C or CPT1A or CPT1B

3917. Transport into the Mitochondria (Carnitine)
   "6Z,9Z-Octadecadienoylcarnitine" [cytosol] ⇌ "6Z,9Z-Octadecadienoylcarnitine" [mitochondrion]
   Genes: SLC25A20

3918. Alpha-Methylacyl Coenzyme A Racemase
   "(25S)-3alpha,7alpha,12alpha-Trihydroxy-5beta-cholestan-26-oyl-CoA" ⇌ "(25R)-3alpha,7alpha,12alpha-Trihydroxy-5beta-cholestan-26-oyl-CoA"  (mitochondrion)
   Genes: AMACR

3919. Acyl Coenzyme A Oxidase
   Oxygen + "(25S)-3alpha,7alpha,12alpha-Trihydroxy-5beta-cholestan-26-oyl-CoA" → Hydrogen peroxide + "3a,7a,12a-Trihydroxy-5b-cholest-24-enoyl-CoA"  (mitochondrion)
   Genes: ACOX1

3920. Transport of (R)-3-Hydroxybutanoyl Coenzyme A into Cytosol
   3-Hydroxybutyryl-CoA [mitochondrion] ⇌ 3-Hydroxybutyryl-CoA [cytosol]
   Genes: DBI

3921. Production of 3-Hydroxybytyryl Carnitinec
   L-Carnitine + 3-Hydroxybutyryl-CoA ⇌ CoA + 3-Hydroxy Butyryl Carnitine  (cytosol)
   Genes: CPT1A or CPT1B or CPT1C

3922. Transport of 3-Hydroxy Butyryl Carnitine into Extra Cellular Space
   3-Hydroxy Butyryl Carnitine [cytosol] → 3-Hydroxy Butyryl Carnitine [extracellular space]

3923. Production of Octanoylcarnitine
   L-Carnitine + Octanoyl-CoA ⇌ CoA + L-Octanoylcarnitine  (cytosol)
   Genes: CPT1A or CPT1B or CPT1C

3924. Absorption Or Uptake of 13-Docosenoic Acid into Cells
   ATP [cytosol] + CoA [cytosol] + Erucic acid [extracellular space] → AMP [cytosol] + Pyrophosphate [cytosol] + 13-Docosenoyl Coenzyme A [cytosol]
   Genes: SLC27A1 or SLC27A2 or SLC27A3 or SLC27A4 or SLC27A5 or SLC27A6

3925. Fatty Acid Omega Oxidation (W-Ohc16->C16Dc)
   H2O + 2 NAD + 16-Hydroxy hexadecanoic acid → 2 Hydrogen Ion + 2 NADH + Hexadecanediocacid  (cytosol)
   Genes: ADH5 and ALDH3A2

3926. Palmitoyl Coenzyme A:L-Carnitine O-Palmitoyltransferase, EC 2.3.1.21
   Hydrogen Ion + L-Carnitine + Malonyl-CoA ⇌ CoA + Malonylcarnitine  (cytosol)
   Genes: CPT1A and CPT2

3927. RE3161C
   Hydrogen Ion + Linoleoyl-CoA + Malonyl-CoA → CO2 + CoA + "3-Oxoeicosa-Cis,Cis-11,14-Dienoyl Coenzyme A"  (cytosol)
   Genes: ELOVL4 or ELOVL6 or ELOVL5 or ELOVL2

3928. RE3162C
   Hydrogen Ion + NADPH + "3-Oxoeicosa-Cis,Cis-11,14-Dienoyl Coenzyme A" ⇌ NADP + "(3S)-Hydroxy-Eicosa-Cis,Cis-11,14-Dienoyl Coenzyme A"  (cytosol)

3929. RE3163C
   "(3S)-Hydroxy-Eicosa-Cis,Cis-11,14-Dienoyl Coenzyme A" ⇌ H2O + "Trans,Cis,Cis-2,11,14-Eicosatrienoyl Coenzyme A"  (cytosol)

3930. "Hydrolysis of Trans, Cis, Cis-2, 11, 14-Eicosatrienoyl Coenzyme A to Trans, Cis, Cis-2, 11, 14-Eicosatrienoic Acid"
   H2O + "Trans,Cis,Cis-2,11,14-Eicosatrienoyl Coenzyme A" → Hydrogen Ion + CoA + "Trans,Cis,Cis-2,11,14-Eicosatrienoic Acid"  (cytosol)
   Genes: ACOT1 or ACOT7 or ACOT11 or ACOT13

3931. Activation of Succinate
   ATP + CoA + Succinic acid → AMP + Pyrophosphate + Succinyl-CoA  (cytosol)

3932. Formation of Hexanoic Acid
   H2O + Hexanoyl-CoA → Hydrogen Ion + CoA + Caproate (6:0)  (cytosol)

3933. Medium-Chain Acyl Coenzyme A Dehydrogenase, EC 1.3.8.7, 1.3.8.8, 1.3.8.9, 1.3.99.-
   FAD + Palmityl-CoA → FADH + (2E)-Hexadecenoyl-CoA  (mitochondrion)
   Genes: ACADVL or ACADL or ACADM or ACAD9

3934. Enoyl Coenzyme A Hydratase, EC 4.2.1.17, 1.1.1.35, 1.1.1.211, 1.3.8.7, 1.3.8.8, 1.3.8.9, 2.3.1.16
   8 H2O + 8 NAD + 8 CoA + 7 FAD + Elaidic acid → 8 Hydrogen Ion + 8 NADH + 9 Acetyl-CoA + 7 FADH  (mitochondrion)
   Genes: ACAA1 or HSD17B10 or ACADVL or HADHA or ACADL or ACADM or ECHS1 or HADHB or HADH or ACAA2 or ACAD9

3935. C160 Fatty Acid Activation, EC 6.2.1.3
   ATP + CoA + Palmitic acid → AMP + Pyrophosphate + Palmityl-CoA  (cytosol)
   Genes: ACSL3 or ACSL5 or ACSL1 or ACSL3 or ACSL4 or ACSBG2

3936. Production of Palmitoylcarnitine, EC 2.3.1.21
   L-Carnitine + Palmityl-CoA ⇌ CoA + L-Palmitoylcarnitine  (cytosol)
   Genes: CPT1C or CPT1B or CPT1A or CPT1B or CPT1B

3937. Fatty-Acid- Coenzyme A Ligase, EC 6.2.1.3
   ATP + CoA + Linoleic acid → AMP + Pyrophosphate + Linoleoyl-CoA  (cytosol)
   Genes: ACSL1 or ACSL4 or ACSBG2 or ACSL3

3938. Carnitine O-Palmitoyltransferase
   L-Carnitine + Linoleoyl-CoA ⇌ CoA + Linoleyl carnitine  (cytosol)
   Genes: CPT1B or CPT1B or CPT1B or CPT1C or CPT1A or CPT1B

3939. Fatty-Acid- Coenzyme A Ligase, EC 6.2.1.3
   ATP + CoA + Alpha-Linolenic acid → AMP + Pyrophosphate + Alpha-Linolenoyl-CoA  (cytosol)
   Genes: ACSL1

3940. Carnitine O-Palmitoyltransferase, EC 2.3.1.21
   CoA + Octadecatrienoylcarnitine ⇌ L-Carnitine + Alpha-Linolenoyl-CoA  (cytosol)
   Genes: CPT1A or CPT1C or CPT1B

3941. Production of Stearoylcarnitine
   L-Carnitine + Stearoyl-CoA ⇌ CoA + O-Octadecanoyl-R-Carnitine  (cytosol)
   Genes: CPT1B or CPT1B or CPT1C or CPT1B or CPT1A or CPT1B

3942. Carnitine C20:4 Transferase
   L-Carnitine + Arachidonyl-CoA ⇌ CoA + C20:4 Carnitine  (cytosol)
   Genes: CPT1A or CPT1B or CPT1B or CPT1B or CPT1B or CPT1C

3943. Arachidonic Acid Transport into the Mitochondria
   C20:4 Carnitine [cytosol] ⇌ C20:4 Carnitine [mitochondrion]
   Genes: SLC25A20

3944. Arachidonic Acid Transport into the Mitochondria
   CoA + C20:4 Carnitine ⇌ L-Carnitine + Arachidonyl-CoA  (mitochondrion)
   Genes: CPT2

3945. Acyl Coenzyme A Oxidase
   Oxygen + Arachidonyl-CoA → Hydrogen peroxide + "2-Trans-Cis,Cis,Cis,Cis-4,8,11,14-Eicosapentaenoyl Coenzyme A"  (mitochondrion)
   Genes: ACOX1

3946. Carnitine Transferase
   CoA + "6Z,9Z-Octadecadienoylcarnitine" ⇌ L-Carnitine + "(6Z,9Z)-Octadecadienoyl Coenzyme A"  (mitochondrion)
   Genes: CPT2

3947. Carnitine Transferase
   CoA + Gamma-linolenyl carnitine ⇌ L-Carnitine + Gamma-linolenoyl-CoA  (mitochondrion)
   Genes: CPT2

3948. Palmitoyl Coenzyme A:L-Carnitine O-Palmitoyltransferase, EC 2.3.1.21
   Hydrogen Ion + Malonyl-CoA + L-Carnitine ⇌ CoA + Malonylcarnitine  (mitochondrion)
   Genes: CPT1A and CPT2

3949. Facilitated Diffusion
   Butyryl-CoA [mitochondrion] + L-Carnitine [cytosol] ⇌ L-Carnitine [mitochondrion] + Butyryl-CoA [cytosol]

3950. "Carnitine O-Aceyltransferase, Mitochondrial", EC 2.3.1.7
   CoA + L-Acetylcarnitine ⇌ Acetyl-CoA + L-Carnitine  (mitochondrion)
   Genes: CRAT

3951. "Acetyl Coenzyme A Carboxylase, Beta Isoform", EC 6.4.1.2
   Acetyl-CoA + ATP + Hydrogen carbonate → Hydrogen Ion + ADP + Phosphate + Malonyl-CoA  (mitochondrion)
   Genes: ACACB

3952. "Malonyl Coenzyme A Decarboxylase, Mitochondrial", EC 4.1.1.9
   Hydrogen Ion + Malonyl-CoA → CO2 + Acetyl-CoA  (mitochondrion)
   Genes: MLYCD

3953. Trans-Hexadec-2-Enoyl Coenzyme A Reductase, EC 1.3.1.38
   NADP + Palmityl-CoA ⇌ Hydrogen Ion + NADPH + (2E)-Hexadecenoyl-CoA  (mitochondrion)
   Genes: PECR or MECR

3954. Trans-Hex-2-Enoyl Coenzyme A Reductase, EC 1.3.1.38
   Hydrogen Ion + NADPH + trans-2-Hexenoyl-CoA ⇌ NADP + Hexanoyl-CoA  (mitochondrion)
   Genes: PECR or MECR

3955. Acyl-CoA Oxidase
   Ubiquinone-1 + Hexanoyl-CoA → QH2 + trans-2-Hexenoyl-CoA  (mitochondrion)
   Genes: ACOX3 or ACOX1

3956. Carnitine Fatty-Acyl Transferase
   CoA + Heptadecanoyl carnitine ⇌ L-Carnitine + Heptadecanoyl Coenzyme A  (mitochondrion)
   Genes: CPT2

3957. Dehydrogenation of Heptadecanoyl Coa
   FAD + Heptadecanoyl Coenzyme A → FADH + Trans-Delta-2-Heptadecanoyl Coenzyme A  (mitochondrion)
   Genes: ACADL

3958. Hydrolysis of Heptadecenoyl Coa
   H2O + Trans-Delta-2-Heptadecanoyl Coenzyme A → Hydrogen Ion + CoA + Trans-Delta-2-Heptadecanoic Acid  (mitochondrion)
   Genes: ACOT2 or ACOT7 or ACOT8 or ACOT13

3959. Beta Oxidation of Fatty Acid
   5 H2O + 2 Oxygen + 5 NAD + 5 CoA + Gamma-linolenoyl-CoA → 5 Hydrogen Ion + 5 NADH + 5 Acetyl-CoA + 2 Hydrogen peroxide + Octanoyl-CoA  (mitochondrion)
   Genes: ACADM or ACADS

3960. Beta Oxidation of Med/Long Chain Fatty Acid
   3 H2O + 3 NAD + 3 CoA + 3 FAD + Octanoyl-CoA → 3 Hydrogen Ion + 3 NADH + 4 Acetyl-CoA + 3 FADH  (mitochondrion)
   Genes: ACADS or ACADM

3961. "Fatty Acid Beta Oxidation Trans (C18:2->C16:2), Mitochondrial"
   H2O + NAD + CoA + FAD + "(6Z,9Z)-Octadecadienoyl Coenzyme A" → Hydrogen Ion + NADH + Acetyl-CoA + FADH + "Trans7,10-Hexadecadienoyl Coenzyme A"  (mitochondrion)
   Genes: ACADVL and HADHA and HADHB

3962. "Hydrolysis of Trans7, 10-Hexadecadienoylcoa to 7Z, 10Z-Hexadecadienoic Acid"
   H2O + "Trans7,10-Hexadecadienoyl Coenzyme A" → Hydrogen Ion + CoA + "7Z,10Z-Hexadecadienoic Acid"  (mitochondrion)
   Genes: ACOT2 or ACOT7 or ACOT8 or ACOT13

3963. Carnitine O-Palmitoyltransferase
   L-Carnitine + "(6Z,9Z)-Octadecadienoyl Coenzyme A" ⇌ CoA + "6Z,9Z-Octadecadienoylcarnitine"  (cytosol)
   Genes: CPT1B or CPT1B or CPT1B or CPT1C or CPT1A or CPT1B

3964. Transport into the Mitochondria (Carnitine)
   "6Z,9Z-Octadecadienoylcarnitine" [cytosol] ⇌ "6Z,9Z-Octadecadienoylcarnitine" [mitochondrion]
   Genes: SLC25A20

3965. Palmitoyl Coenzyme A:L-Carnitine O-Palmitoyltransferase, EC 2.3.1.21
   Hydrogen Ion + L-Carnitine + Malonyl-CoA ⇌ CoA + Malonylcarnitine  (cytosol)
   Genes: CPT1A and CPT2

3966. Production of 3-Hydroxybytyryl Carnitinec
   L-Carnitine + 3-Hydroxybutyryl-CoA ⇌ CoA + 3-Hydroxy Butyryl Carnitine  (cytosol)
   Genes: CPT1A or CPT1B or CPT1C

3967. Transport of 3-Hydroxy Butyryl Carnitine into Extra Cellular Space
   3-Hydroxy Butyryl Carnitine [cytosol] → 3-Hydroxy Butyryl Carnitine [extracellular space]

3968. Production of Octanoylcarnitine
   L-Carnitine + Octanoyl-CoA ⇌ CoA + L-Octanoylcarnitine  (cytosol)
   Genes: CPT1A or CPT1B or CPT1C

3969. Carnitine O-Acetyltransferase, EC 2.3.1.7
   Acetyl-CoA + L-Carnitine ⇌ CoA + L-Acetylcarnitine  (cytosol)
   Genes: CRAT

3970. Carnitine Fatty-Acyl Transferase
   L-Carnitine + Heptadecanoyl Coenzyme A ⇌ CoA + Heptadecanoyl carnitine  (cytosol)
   Genes: CPT1B or CPT1B or CPT1A or CPT1C or CPT1B

3971. Heptadecanoate Transport into the Mitochondria
   Heptadecanoyl carnitine [cytosol] ⇌ Heptadecanoyl carnitine [mitochondrion]
   Genes: SLC25A20

3972. Production of Myristoylcarnitine
   L-Carnitine + Tetradecanoyl-CoA ⇌ CoA + Tetradecenoylcarnitine  (cytosol)
   Genes: CPT1A or CPT1B or CPT1C

3973. Fatty-Acid- Coenzyme A Ligase, EC 6.2.1.15
   ATP + CoA + Arachidonic acid → AMP + Pyrophosphate + Arachidonyl-CoA  (cytosol)
   Genes: ACSL3 or ACSL3 or ACSL1 or ACSL4 or ACSL4 or ACSBG2

3974. Fatty-Acid- Coenzyme A Ligase
   ATP + CoA + Docosahexaenoic acid → AMP + Pyrophosphate + Cervonyl Coenzyme A  (cytosol)
   Genes: ACSL1

3975. Beta Oxidation of Long Chain Fatty Acid
   5 NAD + 5 CoA + Oxygen + 5 H2O + Stearidonoyl CoA → 5 Hydrogen Ion + 5 NADH + 5 Acetyl-CoA + Octanoyl-CoA + Hydrogen peroxide  (compartment x)
   Genes: (ACOX1 and HSD17B4 and ACAA1) or (ACAA1 and ACOX1 and EHHADH) or (ACOX1 and ACAA1 and EHHADH) or (HSD17B4 and ACAA1 and ACOX1)

3976. Acetyl Coenzyme A C-Acyltransferase
   CoA + 3-Oxolinoleoyl Coenzyme A ⇌ Acetyl-CoA + "Cis,Cis-Palmito-7,10-Dienoyl Coenzyme A"  (compartment x)
   Genes: ACAA1

3977. RE1517X
   FAD + "Cis,Cis-Palmito-7,10-Dienoyl Coenzyme A" ⇌ FADH + "Trans,Cis,Cis-2,7,10-Hexadecatrienoyl Coenzyme A"  (compartment x)
   Genes: ACOX1 or ACOX3

3978. Dodecenoyl Coenzyme A Isomerase
   "3Z,7Z,10Z-Hexadecatrienoyl Coenzyme A" ⇌ "Trans,Cis,Cis-2,7,10-Hexadecatrienoyl Coenzyme A"  (compartment x)
   Genes: ECI2 or EHHADH

3979. RE1516X
   FAD + Linoleoyl-CoA ⇌ FADH + "Trans,Cis,Cis-2,9,12-Octadecatrienoyl Coenzyme A"  (compartment x)
   Genes: ACOX1 or ACOX3

3980. Enoyl Coenzyme A Hydratase
   H2O + "Trans,Cis,Cis-2,9,12-Octadecatrienoyl Coenzyme A" ⇌ (3S)-3-Hydroxylinoleoyl-CoA  (compartment x)
   Genes: EHHADH

3981. 3-Hydroxyacyl Coenzyme A Dehydrogenase
   NAD + (3S)-3-Hydroxylinoleoyl-CoA ⇌ Hydrogen Ion + NADH + 3-Oxolinoleoyl Coenzyme A  (compartment x)
   Genes: HSD17B4 or EHHADH

3982. Palmitoyl Coenzyme A Hydrolase
   Hydrogen Ion + CoA + Arachidonic acid → H2O + Arachidonyl-CoA  (compartment x)
   Genes: ACOT7 or ACOT2 or PPT1 or ACOT4 or ACOT1 or PPT2

3983. Acyl Coenzyme A Oxidase
   Oxygen + Arachidonyl-CoA → Hydrogen peroxide + "2-Trans-Cis,Cis,Cis,Cis-4,8,11,14-Eicosapentaenoyl Coenzyme A"  (compartment x)
   Genes: ACOX3 or ACOX2 or ACOX1

3984. "2,4-Dienoyl Coenzyme A Reductase (NADPH)"
   Hydrogen Ion + NADPH + "2-Trans-Cis,Cis,Cis,Cis-4,8,11,14-Eicosapentaenoyl Coenzyme A" ⇌ NADP + "Trans-3-Cis-8,11,14-Eicosatetraenoyl Coenzyme A"  (compartment x)
   Genes: DECR2

3985. Dodecenoyl Coenzyme A Isomerase
   "Trans-2-Cis,Cis,Cis-8,11,14-Eicosatetraenoyl Coenzyme A" ⇌ "Trans-3-Cis-8,11,14-Eicosatetraenoyl Coenzyme A"  (compartment x)
   Genes: ECI2 or EHHADH

3986. 3-Hydroxyacyl Coenzyme A Dehydrogenase
   NAD + 3(S)-Hydroxy-Dihomo-Gama-Linolenoyl Coenzyme A ⇌ Hydrogen Ion + NADH + 3-Oxo-Dihomo-Gama-Linolenoyl Coenzyme A  (compartment x)
   Genes: HSD17B4 or EHHADH

3987. Acetyl Coenzyme A C-Acyltransferase
   CoA + 3-Oxo-Dihomo-Gama-Linolenoyl Coenzyme A ⇌ Acetyl-CoA + Gamma-linolenoyl-CoA  (compartment x)
   Genes: ACAA1

3988. Acetyl Coenzyme A C-Acyltransferase
   CoA + "3-Oxo-6Z,9Z,12Z-Octadecatrienoyl Coenzyme A" ⇌ Acetyl-CoA + "4Z,7Z,10Z-Hexadecatrienoyl Coenzyme A"  (compartment x)
   Genes: ACAA1

3989. Acyl Coenzyme A Oxidase
   Oxygen + "4Z,7Z,10Z-Hexadecatrienoyl Coenzyme A" → Hydrogen peroxide + "2E,4Z,7Z,10Z-Hexadecatetraenoyl Coenzyme A"  (compartment x)
   Genes: ACOX3 or ACOX2 or ACOX1

3990. "2,4-Dienoyl Coenzyme A Reductase (NADPH)"
   Hydrogen Ion + NADPH + "2E,4Z,7Z,10Z-Hexadecatetraenoyl Coenzyme A" ⇌ NADP + "3Z,7Z,10Z-Hexadecatrienoyl Coenzyme A"  (compartment x)
   Genes: DECR2

3991. Acyl Coenzyme A Oxidase
   Oxygen + Gamma-linolenoyl-CoA → Hydrogen peroxide + "2E,6Z,9Z,12Z-Octadecatetraenoyl Coenzyme A"  (compartment x)
   Genes: ACOX3 or ACOX2 or ACOX1

3992. Enoyl Coenzyme A Hydratase
   H2O + "2E,6Z,9Z,12Z-Octadecatetraenoyl Coenzyme A" ⇌ "3(S)-Hydroxy-6Z,9Z,12Z-Octadecatrienoyl Coenzyme A"  (compartment x)
   Genes: EHHADH

3993. 3-Hydroxyacyl Coenzyme A Dehydrogenase
   NAD + "3(S)-Hydroxy-6Z,9Z,12Z-Octadecatrienoyl Coenzyme A" ⇌ Hydrogen Ion + NADH + "3-Oxo-6Z,9Z,12Z-Octadecatrienoyl Coenzyme A"  (compartment x)
   Genes: HSD17B4 or EHHADH

3994. Octanoyl Coenzyme A:L-Carnitine O-Octanoyltransferase
   Octanoyl-CoA + L-Carnitine → CoA + L-Octanoylcarnitine  (compartment x)
   Genes: CROT

3995. Palmitoyl Coenzyme A:L-Carnitine O-Palmitoyltransferase, EC 2.3.1.21
   L-Carnitine + Palmityl-CoA ⇌ CoA + L-Palmitoylcarnitine  (endoplasmic reticulum)
   Genes: CPT1A and CPT2

3996. Palmitoyl Coenzyme A:L-Carnitine O-Palmitoyltransferase
   L-Carnitine + Linoleoyl-CoA → CoA + Linoleyl carnitine  (compartment x)
   Genes: CPT1A and CPT2

3997. Alpha-Methylacyl Coenzyme A Racemase
   "(25S)-3alpha,7alpha,12alpha-Trihydroxy-5beta-cholestan-26-oyl-CoA" ⇌ "(25R)-3alpha,7alpha,12alpha-Trihydroxy-5beta-cholestan-26-oyl-CoA"  (mitochondrion)
   Genes: AMACR

3998. Enoyl Coenzyme A Hydratase
   H2O + "Trans-2-Cis,Cis,Cis-8,11,14-Eicosatetraenoyl Coenzyme A" ⇌ 3(S)-Hydroxy-Dihomo-Gama-Linolenoyl Coenzyme A  (compartment x)
   Genes: EHHADH

3999. Acyl Coenzyme A Oxidase
   Oxygen + "(25S)-3alpha,7alpha,12alpha-Trihydroxy-5beta-cholestan-26-oyl-CoA" → Hydrogen peroxide + "3a,7a,12a-Trihydroxy-5b-cholest-24-enoyl-CoA"  (mitochondrion)
   Genes: ACOX1

4000. Transport of (R)-3-Hydroxybutanoyl Coenzyme A into Cytosol
   3-Hydroxybutyryl-CoA [mitochondrion] ⇌ 3-Hydroxybutyryl-CoA [cytosol]
   Genes: DBI

4001. Absorption Or Uptake of 13-Docosenoic Acid into Cells
   ATP [cytosol] + CoA [cytosol] + Erucic acid [extracellular space] → AMP [cytosol] + Pyrophosphate [cytosol] + 13-Docosenoyl Coenzyme A [cytosol]
   Genes: SLC27A1 or SLC27A2 or SLC27A3 or SLC27A4 or SLC27A5 or SLC27A6

4002. "Fatty Acid Beta Oxidation (C4->C2), Mitochondrial"
   H2O + NAD + CoA + FAD + Butyryl-CoA → Hydrogen Ion + NADH + 2 Acetyl-CoA + FADH  (mitochondrion)
   Genes: ACADS and ECHS1 and HADH and ACAA2

4003. Activation of Succinate
   ATP + CoA + Succinic acid → AMP + Pyrophosphate + Succinyl-CoA  (cytosol)

4004. Medium-Chain Acyl Coenzyme A Dehydrogenase, EC 1.3.8.7, 1.3.8.8, 1.3.8.9, 1.3.99.-
   FAD + Palmityl-CoA → FADH + (2E)-Hexadecenoyl-CoA  (mitochondrion)
   Genes: ACADVL or ACADL or ACADM or ACAD9

4005. Enoyl Coenzyme A Hydratase, EC 4.2.1.17, 1.1.1.35, 1.1.1.211, 1.3.8.7, 1.3.8.8, 1.3.8.9, 2.3.1.16
   8 H2O + 8 NAD + 8 CoA + 5 FAD + Alpha-Linolenoyl-CoA → 8 Hydrogen Ion + 8 NADH + 9 Acetyl-CoA + 5 FADH  (mitochondrion)
   Genes: ACAA1 or HSD17B10 or ACADVL or HADHA or ACADL or ACADM or ECHS1 or HADHB or HADH or ACAA2 or ACAD9

4006. "Carnitine O-Acetyltransferase, Endolasmic Reticulum", EC 2.3.1.7
   Acetyl-CoA + L-Carnitine ⇌ CoA + L-Acetylcarnitine  (endoplasmic reticulum)
   Genes: CRAT

4007. Fatty-Acid- Coenzyme A Ligase, EC 6.2.1.3
   ATP + CoA + Alpha-Linolenic acid → AMP + Pyrophosphate + Alpha-Linolenoyl-CoA  (cytosol)
   Genes: ACSL1

4008. Carnitine O-Palmitoyltransferase, EC 2.3.1.21
   CoA + Octadecatrienoylcarnitine ⇌ L-Carnitine + Alpha-Linolenoyl-CoA  (cytosol)
   Genes: CPT1A or CPT1C or CPT1B

4009. Carnitine Transferase
   L-Carnitine + Eicosanoyl-CoA ⇌ CoA + Eicosanoylcarnitine  (cytosol)
   Genes: CPT1B or CPT1A or CPT1B or CPT1B or CPT1B or CPT1C

4010. Transport into the Mitochondria (Carnitine)
   Eicosanoylcarnitine [cytosol] ⇌ Eicosanoylcarnitine [mitochondrion]
   Genes: SLC25A20

4011. Carnitine Transferase
   CoA + Eicosanoylcarnitine ⇌ L-Carnitine + Eicosanoyl-CoA  (mitochondrion)
   Genes: CPT2

4012. Beta Oxidation of Long Chain Fatty Acid
   H2O + NAD + CoA + FAD + Eicosanoyl-CoA → Hydrogen Ion + NADH + Acetyl-CoA + FADH + Stearoyl-CoA  (mitochondrion)
   Genes: ACADS or ACADM

4013. "Acetyl Coenzyme A Carboxylase, Beta Isoform", EC 6.4.1.2
   Acetyl-CoA + ATP + Hydrogen carbonate → Hydrogen Ion + ADP + Phosphate + Malonyl-CoA  (mitochondrion)
   Genes: ACACB

4014. "Malonyl Coenzyme A Decarboxylase, Mitochondrial", EC 4.1.1.9
   Hydrogen Ion + Malonyl-CoA → CO2 + Acetyl-CoA  (mitochondrion)
   Genes: MLYCD

4015. Trans-Hexadec-2-Enoyl Coenzyme A Reductase, EC 1.3.1.38
   NADP + Palmityl-CoA ⇌ Hydrogen Ion + NADPH + (2E)-Hexadecenoyl-CoA  (mitochondrion)
   Genes: PECR or MECR

4016. Palmitoyl Coenzyme A:L-Carnitine O-Palmitoyltransferase, EC 2.3.1.21
   Hydrogen Ion + Malonyl-CoA + L-Carnitine ⇌ CoA + Malonylcarnitine  (mitochondrion)
   Genes: CPT1A and CPT2

4017. Trans-Hex-2-Enoyl Coenzyme A Reductase, EC 1.3.1.38
   Hydrogen Ion + NADPH + trans-2-Hexenoyl-CoA ⇌ NADP + Hexanoyl-CoA  (mitochondrion)
   Genes: PECR or MECR

4018. Acyl-CoA Oxidase
   Ubiquinone-1 + Hexanoyl-CoA → QH2 + trans-2-Hexenoyl-CoA  (mitochondrion)
   Genes: ACOX3 or ACOX1

4019. Beta Oxidation Fatty Acid
   4 H2O + 4 NAD + 4 CoA + 3 FAD + (2E)-Hexadecenoyl-CoA → 4 Hydrogen Ion + 4 NADH + 4 Acetyl-CoA + 3 FADH + Octanoyl-CoA  (mitochondrion)
   Genes: ACADM or ACADS

4020. Beta Oxidation of Med/Long Chain Fatty Acid
   3 H2O + 3 NAD + 3 CoA + 3 FAD + Octanoyl-CoA → 3 Hydrogen Ion + 3 NADH + 4 Acetyl-CoA + 3 FADH  (mitochondrion)
   Genes: ACADS or ACADM

4021. Beta Oxidation of Long Chain Fatty Acid
   H2O + NAD + CoA + FAD + Stearoyl-CoA → Hydrogen Ion + NADH + Acetyl-CoA + FADH + Palmityl-CoA  (mitochondrion)
   Genes: ACADM or ACADM or ACADS or ACADS

4022. Medium-Chain Acyl Coenzyme A Dehydrogenase, EC 1.3.8.7, 1.3.8.8, 1.3.8.9, 1.3.99.-
   FAD + Palmityl-CoA → FADH + (2E)-Hexadecenoyl-CoA  (mitochondrion)
   Genes: ACADVL or ACADL or ACADM or ACAD9

4023. Arachidonic Acid Transport into the Mitochondria
   CoA + C20:4 Carnitine ⇌ L-Carnitine + Arachidonyl-CoA  (mitochondrion)
   Genes: CPT2

4024. Acyl Coenzyme A Oxidase
   Oxygen + Arachidonyl-CoA → Hydrogen peroxide + "2-Trans-Cis,Cis,Cis,Cis-4,8,11,14-Eicosapentaenoyl Coenzyme A"  (mitochondrion)
   Genes: ACOX1

4025. Carnitine Transferase
   CoA + Gamma-linolenyl carnitine ⇌ L-Carnitine + Gamma-linolenoyl-CoA  (mitochondrion)
   Genes: CPT2

4026. Carnitine Transferase
   CoA + "6Z,9Z,12Z,15Z-Octadecatetraenoylcarnitine" ⇌ L-Carnitine + Stearidonoyl CoA  (mitochondrion)
   Genes: CPT2

4027. Facilitated Diffusion
   Butyryl-CoA [mitochondrion] + L-Carnitine [cytosol] ⇌ L-Carnitine [mitochondrion] + Butyryl-CoA [cytosol]

4028. Beta Oxidation of Fatty Acid
   5 H2O + 5 NAD + 5 CoA + FAD + Stearidonoyl CoA → 5 Hydrogen Ion + 5 NADH + 5 Acetyl-CoA + FADH + Octanoyl-CoA  (mitochondrion)
   Genes: ACADM or ACADS

4029. Beta Oxidation of Fatty Acid
   5 H2O + 2 Oxygen + 5 NAD + 5 CoA + Gamma-linolenoyl-CoA → 5 Hydrogen Ion + 5 NADH + 5 Acetyl-CoA + 2 Hydrogen peroxide + Octanoyl-CoA  (mitochondrion)
   Genes: ACADM or ACADS

4030. Production of Palmitoylcarnitine, EC 2.3.1.21
   L-Carnitine + Palmityl-CoA ⇌ CoA + L-Palmitoylcarnitine  (cytosol)
   Genes: CPT1C or CPT1B or CPT1A or CPT1B or CPT1B

4031. Production of Palmitoleoylcarnitine
   L-Carnitine + Palmitoleyl CoA ⇌ CoA + Palmitoleoyl-Carnitine  (cytosol)
   Genes: CPT1B or CPT1B or CPT1B or CPT1C or CPT1A or CPT1B

4032. Production of Stearoylcarnitine
   L-Carnitine + Stearoyl-CoA ⇌ CoA + O-Octadecanoyl-R-Carnitine  (cytosol)
   Genes: CPT1B or CPT1B or CPT1C or CPT1B or CPT1A or CPT1B

4033. Carnitine C20:4 Transferase
   L-Carnitine + Arachidonyl-CoA ⇌ CoA + C20:4 Carnitine  (cytosol)
   Genes: CPT1A or CPT1B or CPT1B or CPT1B or CPT1B or CPT1C

4034. Arachidonic Acid Transport into the Mitochondria
   C20:4 Carnitine [cytosol] ⇌ C20:4 Carnitine [mitochondrion]
   Genes: SLC25A20

4035. Carnitine O-Acetyltransferase, EC 2.3.1.7
   Acetyl-CoA + L-Carnitine ⇌ CoA + L-Acetylcarnitine  (cytosol)
   Genes: CRAT

4036. Carnitine O-Palmitoyltransferase
   L-Carnitine + Linoleoyl-CoA ⇌ CoA + Linoleyl carnitine  (cytosol)
   Genes: CPT1B or CPT1B or CPT1B or CPT1C or CPT1A or CPT1B

4037. Carnitine O-Palmitoyltransferase
   L-Carnitine + Stearidonoyl CoA ⇌ CoA + "6Z,9Z,12Z,15Z-Octadecatetraenoylcarnitine"  (cytosol)
   Genes: CPT1B or CPT1B or CPT1B or CPT1C or CPT1A or CPT1B

4038. Palmitoyl Coenzyme A:L-Carnitine O-Palmitoyltransferase, EC 2.3.1.21
   Hydrogen Ion + L-Carnitine + Malonyl-CoA ⇌ CoA + Malonylcarnitine  (cytosol)
   Genes: CPT1A and CPT2

4039. Production of 3-Hydroxyhexadecenoylcarnitine
   L-Carnitine + 3-Hydroxyhexadecenoyl Coenzyme A ⇌ CoA + 3-Hydroxyhexadecenoylcarnitine  (cytosol)
   Genes: CPT1A or CPT1B or CPT1C

4040. Transport of 3-Hydroxyhexadecenoyl Carnitine into Extra Cellular Space
   3-Hydroxyhexadecenoylcarnitine [cytosol] → 3-Hydroxyhexadecenoylcarnitine [extracellular space]

4041. Production of 3-Hydroxybytyryl Carnitinec
   L-Carnitine + 3-Hydroxybutyryl-CoA ⇌ CoA + 3-Hydroxy Butyryl Carnitine  (cytosol)
   Genes: CPT1A or CPT1B or CPT1C

4042. Transport of 3-Hydroxy Butyryl Carnitine into Extra Cellular Space
   3-Hydroxy Butyryl Carnitine [cytosol] → 3-Hydroxy Butyryl Carnitine [extracellular space]

4043. Production of Octanoylcarnitine
   L-Carnitine + Octanoyl-CoA ⇌ CoA + L-Octanoylcarnitine  (cytosol)
   Genes: CPT1A or CPT1B or CPT1C

4044. Transport of Octadecenoyl Coenzyme A into Mitochondrial Matrix
   L-Carnitine + Oleoyl-CoA ⇌ CoA + Oleoylcarnitine  (cytosol)
   Genes: CPT1C or CPT1B or CPT1A or CPT1B or CPT1B or CPT1B

4045. Production of Tiglylcarnitine
   L-Carnitine + Tiglyl-CoA ⇌ CoA + Tiglyl Carnitine  (cytosol)
   Genes: CPT1A or CPT1B or CPT1C

4046. Transport of Tiglyl Carnitine into the Extra Cellular Fluid
   Tiglyl Carnitine [cytosol] → Tiglyl Carnitine [extracellular space]

4047. Fatty-Acid- Coenzyme A Ligase
   ATP + CoA + Eicosapentaenoic acid → AMP + Pyrophosphate + "(5Z,8Z,11Z,14Z,17Z)-Icosapentaenoyl-CoA"  (cytosol)
   Genes: ACSL1

4048. Fatty-Acid- Coenzyme A Ligase
   ATP + CoA + Docosahexaenoic acid → AMP + Pyrophosphate + Cervonyl Coenzyme A  (cytosol)
   Genes: ACSL1

4049. Beta Oxidation of Long Chain Fatty Acid
   5 NAD + 5 CoA + Oxygen + 5 H2O + Stearidonoyl CoA → 5 Hydrogen Ion + 5 NADH + 5 Acetyl-CoA + Octanoyl-CoA + Hydrogen peroxide  (compartment x)
   Genes: (ACOX1 and HSD17B4 and ACAA1) or (ACAA1 and ACOX1 and EHHADH) or (ACOX1 and ACAA1 and EHHADH) or (HSD17B4 and ACAA1 and ACOX1)

4050. Acetyl Coenzyme A C-Acyltransferase
   CoA + 3-Oxolinoleoyl Coenzyme A ⇌ Acetyl-CoA + "Cis,Cis-Palmito-7,10-Dienoyl Coenzyme A"  (compartment x)
   Genes: ACAA1

4051. RE1517X
   FAD + "Cis,Cis-Palmito-7,10-Dienoyl Coenzyme A" ⇌ FADH + "Trans,Cis,Cis-2,7,10-Hexadecatrienoyl Coenzyme A"  (compartment x)
   Genes: ACOX1 or ACOX3

4052. Dodecenoyl Coenzyme A Isomerase
   "3Z,7Z,10Z-Hexadecatrienoyl Coenzyme A" ⇌ "Trans,Cis,Cis-2,7,10-Hexadecatrienoyl Coenzyme A"  (compartment x)
   Genes: ECI2 or EHHADH

4053. RE1516X
   FAD + Linoleoyl-CoA ⇌ FADH + "Trans,Cis,Cis-2,9,12-Octadecatrienoyl Coenzyme A"  (compartment x)
   Genes: ACOX1 or ACOX3

4054. Enoyl Coenzyme A Hydratase
   H2O + "Trans,Cis,Cis-2,9,12-Octadecatrienoyl Coenzyme A" ⇌ (3S)-3-Hydroxylinoleoyl-CoA  (compartment x)
   Genes: EHHADH

4055. 3-Hydroxyacyl Coenzyme A Dehydrogenase
   NAD + (3S)-3-Hydroxylinoleoyl-CoA ⇌ Hydrogen Ion + NADH + 3-Oxolinoleoyl Coenzyme A  (compartment x)
   Genes: HSD17B4 or EHHADH

4056. Palmitoyl Coenzyme A Hydrolase
   Hydrogen Ion + CoA + Arachidonic acid → H2O + Arachidonyl-CoA  (compartment x)
   Genes: ACOT7 or ACOT2 or PPT1 or ACOT4 or ACOT1 or PPT2

4057. Acyl Coenzyme A Oxidase
   Oxygen + Arachidonyl-CoA → Hydrogen peroxide + "2-Trans-Cis,Cis,Cis,Cis-4,8,11,14-Eicosapentaenoyl Coenzyme A"  (compartment x)
   Genes: ACOX3 or ACOX2 or ACOX1

4058. "2,4-Dienoyl Coenzyme A Reductase (NADPH)"
   Hydrogen Ion + NADPH + "2-Trans-Cis,Cis,Cis,Cis-4,8,11,14-Eicosapentaenoyl Coenzyme A" ⇌ NADP + "Trans-3-Cis-8,11,14-Eicosatetraenoyl Coenzyme A"  (compartment x)
   Genes: DECR2

4059. Dodecenoyl Coenzyme A Isomerase
   "Trans-2-Cis,Cis,Cis-8,11,14-Eicosatetraenoyl Coenzyme A" ⇌ "Trans-3-Cis-8,11,14-Eicosatetraenoyl Coenzyme A"  (compartment x)
   Genes: ECI2 or EHHADH

4060. 3-Hydroxyacyl Coenzyme A Dehydrogenase
   NAD + 3(S)-Hydroxy-Dihomo-Gama-Linolenoyl Coenzyme A ⇌ Hydrogen Ion + NADH + 3-Oxo-Dihomo-Gama-Linolenoyl Coenzyme A  (compartment x)
   Genes: HSD17B4 or EHHADH

4061. Acetyl Coenzyme A C-Acyltransferase
   CoA + 3-Oxo-Dihomo-Gama-Linolenoyl Coenzyme A ⇌ Acetyl-CoA + Gamma-linolenoyl-CoA  (compartment x)
   Genes: ACAA1

4062. Acetyl Coenzyme A C-Acyltransferase
   CoA + "3-Oxo-6Z,9Z,12Z-Octadecatrienoyl Coenzyme A" ⇌ Acetyl-CoA + "4Z,7Z,10Z-Hexadecatrienoyl Coenzyme A"  (compartment x)
   Genes: ACAA1

4063. Acyl Coenzyme A Oxidase
   Oxygen + "4Z,7Z,10Z-Hexadecatrienoyl Coenzyme A" → Hydrogen peroxide + "2E,4Z,7Z,10Z-Hexadecatetraenoyl Coenzyme A"  (compartment x)
   Genes: ACOX3 or ACOX2 or ACOX1

4064. "2,4-Dienoyl Coenzyme A Reductase (NADPH)"
   Hydrogen Ion + NADPH + "2E,4Z,7Z,10Z-Hexadecatetraenoyl Coenzyme A" ⇌ NADP + "3Z,7Z,10Z-Hexadecatrienoyl Coenzyme A"  (compartment x)
   Genes: DECR2

4065. Acyl Coenzyme A Oxidase
   Oxygen + Gamma-linolenoyl-CoA → Hydrogen peroxide + "2E,6Z,9Z,12Z-Octadecatetraenoyl Coenzyme A"  (compartment x)
   Genes: ACOX3 or ACOX2 or ACOX1

4066. Enoyl Coenzyme A Hydratase
   H2O + "2E,6Z,9Z,12Z-Octadecatetraenoyl Coenzyme A" ⇌ "3(S)-Hydroxy-6Z,9Z,12Z-Octadecatrienoyl Coenzyme A"  (compartment x)
   Genes: EHHADH

4067. 3-Hydroxyacyl Coenzyme A Dehydrogenase
   NAD + "3(S)-Hydroxy-6Z,9Z,12Z-Octadecatrienoyl Coenzyme A" ⇌ Hydrogen Ion + NADH + "3-Oxo-6Z,9Z,12Z-Octadecatrienoyl Coenzyme A"  (compartment x)
   Genes: HSD17B4 or EHHADH

4068. Octanoyl Coenzyme A:L-Carnitine O-Octanoyltransferase
   Octanoyl-CoA + L-Carnitine → CoA + L-Octanoylcarnitine  (compartment x)
   Genes: CROT

4069. Palmitoyl Coenzyme A:L-Carnitine O-Palmitoyltransferase
   L-Carnitine + Linoleoyl-CoA → CoA + Linoleyl carnitine  (compartment x)
   Genes: CPT1A and CPT2

4070. (5-Glutamyl)-Peptide:Amino-Acid 5-Glutamyltransferase Arachidonic Acid Metabolism, EC 3.4.19.14
   H2O + Leukotriene C4 ⇌ L-Glutamic acid + Leukotriene D4  (cytosol)
   Genes: (GGT5 or GGT1 or GGTLC1 or GGT2P or LOC102724197 or GGT7 or GGT6) or ((GGT5 or GGT1 or GGTLC1 or GGT2P or LOC102724197 or GGT7 or GGT6) and GGTLC2)

4071. Alpha-Methylacyl Coenzyme A Racemase
   "(25S)-3alpha,7alpha,12alpha-Trihydroxy-5beta-cholestan-26-oyl-CoA" ⇌ "(25R)-3alpha,7alpha,12alpha-Trihydroxy-5beta-cholestan-26-oyl-CoA"  (mitochondrion)
   Genes: AMACR

4072. Enoyl Coenzyme A Hydratase
   H2O + "Trans-2-Cis,Cis,Cis-8,11,14-Eicosatetraenoyl Coenzyme A" ⇌ 3(S)-Hydroxy-Dihomo-Gama-Linolenoyl Coenzyme A  (compartment x)
   Genes: EHHADH

4073. Acyl Coenzyme A Oxidase
   Oxygen + "(25S)-3alpha,7alpha,12alpha-Trihydroxy-5beta-cholestan-26-oyl-CoA" → Hydrogen peroxide + "3a,7a,12a-Trihydroxy-5b-cholest-24-enoyl-CoA"  (mitochondrion)
   Genes: ACOX1

4074. Transport of (R)-3-Hydroxybutanoyl Coenzyme A into Cytosol
   3-Hydroxybutyryl-CoA [mitochondrion] ⇌ 3-Hydroxybutyryl-CoA [cytosol]
   Genes: DBI

4075. Absorption Or Uptake of 13-Docosenoic Acid into Cells
   ATP [cytosol] + CoA [cytosol] + Erucic acid [extracellular space] → AMP [cytosol] + Pyrophosphate [cytosol] + 13-Docosenoyl Coenzyme A [cytosol]
   Genes: SLC27A1 or SLC27A2 or SLC27A3 or SLC27A4 or SLC27A5 or SLC27A6

4076. Activation of Docosanoic Acid for Transport
   ATP + CoA + Behenic acid → AMP + Pyrophosphate + Docosanoyl-CoA  (cytosol)
   Genes: ACSBG1 or ACSBG2

4077. Production of 3-Hydroxyhexadecenoylcoa
   H2O + FAD + Palmitoleyl CoA → FADH + 3-Hydroxyhexadecenoyl Coenzyme A  (mitochondrion)
   Genes: ACADVL and HADHA

4078. Transport of 3-Hydroxyhexadecenoylcoa from Mitochondria into the Cytosol
   3-Hydroxyhexadecenoyl Coenzyme A [mitochondrion] ⇌ 3-Hydroxyhexadecenoyl Coenzyme A [cytosol]
   Genes: DBI

4079. Formation of Hexanoic Acid
   H2O + Hexanoyl-CoA → Hydrogen Ion + CoA + Caproate (6:0)  (cytosol)

4080. Long-Chain-Fatty-Acid---Coa Ligase
   8 Hydrogen Ion + ATP + CoA + Stearidonic acid → AMP + Pyrophosphate + Stearoyl-CoA  (cytosol)
   Genes: ACSL4 or ACSL3 or ACSBG2 or SLC27A2 or ACSL1 or ACSL6 or ACSL5

4081. RE3161C
   Hydrogen Ion + Linoleoyl-CoA + Malonyl-CoA → CO2 + CoA + "3-Oxoeicosa-Cis,Cis-11,14-Dienoyl Coenzyme A"  (cytosol)
   Genes: ELOVL4 or ELOVL6 or ELOVL5 or ELOVL2

4082. RE3162C
   Hydrogen Ion + NADPH + "3-Oxoeicosa-Cis,Cis-11,14-Dienoyl Coenzyme A" ⇌ NADP + "(3S)-Hydroxy-Eicosa-Cis,Cis-11,14-Dienoyl Coenzyme A"  (cytosol)

4083. RE3163C
   "(3S)-Hydroxy-Eicosa-Cis,Cis-11,14-Dienoyl Coenzyme A" ⇌ H2O + "Trans,Cis,Cis-2,11,14-Eicosatrienoyl Coenzyme A"  (cytosol)

4084. "Hydrolysis of Trans, Cis, Cis-2, 11, 14-Eicosatrienoyl Coenzyme A to Trans, Cis, Cis-2, 11, 14-Eicosatrienoic Acid"
   H2O + "Trans,Cis,Cis-2,11,14-Eicosatrienoyl Coenzyme A" → Hydrogen Ion + CoA + "Trans,Cis,Cis-2,11,14-Eicosatrienoic Acid"  (cytosol)
   Genes: ACOT1 or ACOT7 or ACOT11 or ACOT13